# Microbial metabolism in diverse environments - Cupriavidus basilensis (part 2 of 4)
KEGG pathway cbw01120
Organism: Cupriavidus basilensis (Prokaryotes > Bacteria > Betaproteobacteria > Cupriavidus)
The steps and any description are KEGG's general ones. This genome's genes are matched to them by orthology.

[Formaldehyde assimilation, serine pathway (module M00346, partly present)]
(1) Glycine <=> L-Serine. 5,10-Methylenetetrahydrofolate + Glycine + H2O <=> Tetrahydrofolate + L-Serine (R00945, EC 2.1.2.1). Catalysed by glycine hydroxymethyltransferase: RR42_m3153.
(2) L-Serine <=> Hydroxypyruvate. L-Serine + Glyoxylate <=> Hydroxypyruvate + Glycine (R00588, EC 2.6.1.45). Catalysed by alanine-glyoxylate transaminase / serine-glyoxylate transaminase / serine-pyruvate transaminase: RR42_s2004.
(3) Hydroxypyruvate <=> D-Glycerate. D-Glycerate + NAD+ <=> Hydroxypyruvate + NADH + H+ (R01388, EC 1.1.1.81). Catalysed by glyoxylate/hydroxypyruvate/2-ketogluconate reductase: RR42_m2881; glyoxylate/hydroxypyruvate reductase: RR42_m0191, RR42_s1373.
(4) D-Glycerate <=> 2-Phospho-D-glycerate. D-Glycerate + ATP <=> 2-Phospho-D-glycerate + ADP (R08572, EC 2.7.1.165). Catalysed by glycerate 2-kinase: RR42_s0502; glycerate 2-kinase: RR42_m0536, RR42_m4038, RR42_s2712.
(5) 2-Phospho-D-glycerate <=> Phosphoenolpyruvate. 2-Phospho-D-glycerate <=> Phosphoenolpyruvate + H2O (R00658, EC 4.2.1.11). Catalysed by enolase 1/2/3: RR42_m1275, RR42_s2710.
(6) Phosphoenolpyruvate <=> Oxaloacetate. Reaction R00345 (RR42_m3240), as in step 3 of module M00173.
(7) Oxaloacetate <=> (S)-Malate. Reaction R00342 (RR42_m2937), as in step 8 of module M00982.
(8) (S)-Malate <=> L-Malyl-CoA. Reaction R01256. No gene is listed for this step.
(9) L-Malyl-CoA <=> Glyoxylate. Reaction R00473. No gene is listed for this step.
(10) Glyoxylate <=> Glycine. Reaction R00588 (RR42_s2004), as in step 2 of module M00346.

[Phenylacetate degradation, phenylaxetate => acetyl-CoA/succinyl-CoA (module M00878, partly present)]
(1) Phenylacetic acid <=> Phenylacetyl-CoA. ATP + Phenylacetic acid + CoA <=> AMP + Diphosphate + Phenylacetyl-CoA (R02539, EC 6.2.1.30). Catalysed by phenylacetate-CoA ligase: RR42_m3719, RR42_s0613.
(2) Phenylacetyl-CoA <=> 2-(1,2-Epoxy-1,2-dihydrophenyl)acetyl-CoA. Phenylacetyl-CoA + Oxygen + NADPH + H+ <=> 2-(1,2-Epoxy-1,2-dihydrophenyl)acetyl-CoA + H2O + NADP+ (R09838, EC 1.14.13.149). Catalysed by ring-1,2-phenylacetyl-CoA epoxidase subunit PaaA: RR42_s0607; ring-1,2-phenylacetyl-CoA epoxidase subunit PaaB: RR42_s0608; ring-1,2-phenylacetyl-CoA epoxidase subunit PaaC: RR42_s0609; ring-1,2-phenylacetyl-CoA epoxidase subunit PaaD: RR42_s0610; ring-1,2-phenylacetyl-CoA epoxidase subunit PaaE: RR42_s0611.
(3) 2-(1,2-Epoxy-1,2-dihydrophenyl)acetyl-CoA <=> 2-Oxepin-2(3H)-ylideneacetyl-CoA (R09837, EC 5.3.3.18). Catalysed by 2-(1,2-epoxy-1,2-dihydrophenyl)acetyl-CoA isomerase: RR42_m2530, RR42_m3416, RR42_m3717, RR42_m4026, RR42_s0729, RR42_s3288.
(4) 2-Oxepin-2(3H)-ylideneacetyl-CoA <=> 3-Oxo-5,6-dehydrosuberyl-CoA semialdehyde. Reaction R09836. No gene is listed for this step.
(5) 3-Oxo-5,6-dehydrosuberyl-CoA semialdehyde <=> 3-Oxo-5,6-dehydrosuberyl-CoA. Reaction R09820. No gene is listed for this step.
(6) 3-Oxo-5,6-dehydrosuberyl-CoA <=> 5-Carboxy-2-pentenoyl-CoA. 3-Oxo-5,6-dehydrosuberyl-CoA + CoA <=> 5-Carboxy-2-pentenoyl-CoA + Acetyl-CoA (R09839, EC 2.3.1.223). Catalysed by 2-(1,2-epoxy-1,2-dihydrophenyl)acetyl-CoA isomerase: RR42_m2530, RR42_m3416, RR42_m3717, RR42_m4026, RR42_s0729, RR42_s3288.
(7) 5-Carboxy-2-pentenoyl-CoA <=> (3S)-3-Hydroxyadipyl-CoA. 5-Carboxy-2-pentenoyl-CoA + H2O <=> (3S)-3-Hydroxyadipyl-CoA (R06942, EC 4.2.1.17). Catalysed by enoyl-CoA hydratase: RR42_m3716.
(8) (3S)-3-Hydroxyadipyl-CoA <=> 3-Oxoadipyl-CoA. (3S)-3-Hydroxyadipyl-CoA + NAD+ <=> 3-Oxoadipyl-CoA + NADH + H+ (R06941, EC 1.1.1.157). Catalysed by 3-hydroxybutyryl-CoA dehydrogenase: RR42_m0326, RR42_m1191, RR42_s0722, RR42_s2141, RR42_s2678.
(9) 3-Oxoadipyl-CoA <=> Succinyl-CoA. Succinyl-CoA + Acetyl-CoA <=> CoA + 3-Oxoadipyl-CoA (R00829, EC 2.3.1.16, 2.3.1.174). Catalysed by acetyl-CoA acyltransferase: RR42_m2070, RR42_m2234, RR42_s0906, RR42_s2322, RR42_s2328, RR42_s3249, RR42_m0517, RR42_m0620; 3-oxoadipyl-CoA thiolase: RR42_s3163.

[Dimethylsulfoniopropionate (DMSP) degradation, demethylation pathway, DMSP => methanethiol (module M00990, partly present)]
(1) S,S-Dimethyl-beta-propiothetin <=> 3-(Methylthio)propanoate. Reaction R10333. No gene is listed for this step.
(2) 3-(Methylthio)propanoate <=> 3-(Methylthio)propanoyl-CoA. ATP + 3-(Methylthio)propanoate + CoA <=> AMP + Diphosphate + 3-(Methylthio)propanoyl-CoA (R10820, EC 6.2.1.44). Catalysed by 3-(methylthio)propionyl---CoA ligase: RR42_m2249, RR42_m2287, RR42_m4027, RR42_s0937, RR42_s1483.
(3) 3-(Methylthio)propanoyl-CoA <=> 3-(Methylthio)acryloyl-CoA. 3-(Methylthio)propanoyl-CoA + Acceptor <=> 3-(Methylthio)acryloyl-CoA + Reduced acceptor (R11130, EC 1.3.99.41). Catalysed by 3-(methylsulfanyl)propanoyl-CoA dehydrogenase: RR42_m0515, RR42_m0948.
(4) 3-(Methylthio)acryloyl-CoA <=> Methanethiol + Acetaldehyde. 3-(Methylthio)acryloyl-CoA + 2 H2O <=> Acetaldehyde + Methanethiol + CoA + CO2 (R10936, EC 4.2.1.155). Catalysed by (methylthio)acryloyl-CoA hydratase: RR42_s1574.

[Further reactions]
- Acetyl-CoA <=> Malonyl-CoA. ATP + Acetyl-CoA + HCO3- <=> ADP + Orthophosphate + Malonyl-CoA (R00742, EC 6.4.1.2). Catalysed by acetyl-CoA carboxylase, biotin carboxylase subunit: RR42_m0190, RR42_m3602; acetyl-CoA carboxylase carboxyl transferase subunit alpha: RR42_m1313; acetyl-CoA carboxylase carboxyl transferase subunit beta: RR42_m2912; acetyl-CoA carboxylase biotin carboxyl carrier protein: RR42_m0272, RR42_m3601.
- 3-Hydroxypropionyl-CoA <=> Propenoyl-CoA. 3-Hydroxypropionyl-CoA <=> Propenoyl-CoA + H2O (R03045, EC 4.2.1.17). Catalysed by enoyl-CoA hydratase: RR42_m3716.
- Propenoyl-CoA <=> Propanoyl-CoA. Propanoyl-CoA + NADP+ <=> Propenoyl-CoA + NADPH + H+ (R00919, EC 1.3.1.-). Catalysed by acrylyl-CoA reductase (NADPH): RR42_m2061, RR42_m2124, RR42_m3738.
- 2-Methylfumaryl-CoA <=> 3-Methylfumaryl-CoA (R09283, EC 5.4.1.3). Catalysed by 2-methylfumaryl-CoA isomerase: RR42_s1516.
- 3-Methylfumaryl-CoA <=> (3S)-Citramalyl-CoA. 3-Methylfumaryl-CoA + H2O <=> (3S)-Citramalyl-CoA (R09282, EC 4.2.1.153). Catalysed by 3-methylfumaryl-CoA hydratase: RR42_s3314.
- Crotonoyl-CoA <=> (S)-3-Hydroxybutanoyl-CoA. (S)-3-Hydroxybutanoyl-CoA <=> Crotonoyl-CoA + H2O (R03026, EC 4.2.1.17). Catalysed by enoyl-CoA hydratase: RR42_m3716.
- (S)-3-Hydroxybutanoyl-CoA <=> Acetoacetyl-CoA. (S)-3-Hydroxybutanoyl-CoA + NAD+ <=> Acetoacetyl-CoA + NADH + H+ (R01975, EC 1.1.1.35). Catalysed by 3-hydroxyacyl-CoA dehydrogenase: RR42_m0516, RR42_m2071, RR42_m2236, RR42_s0377, RR42_s1573, RR42_s1813, RR42_s3042.
- Acetoacetyl-CoA <=> Acetyl-CoA. 2 Acetyl-CoA <=> CoA + Acetoacetyl-CoA (R00238, EC 2.3.1.16, 2.3.1.9). Catalysed by acetyl-CoA C-acetyltransferase: RR42_m0176, RR42_m1540, RR42_m1546, RR42_m2070, RR42_m2123, RR42_m2234, RR42_s0721, RR42_s0855, RR42_s0906, RR42_s0941, RR42_s0956, RR42_s1087, RR42_s1319, RR42_s1335, RR42_s1515, RR42_s1586, RR42_s2322, RR42_s2328, RR42_s3249; acetyl-CoA acyltransferase: RR42_m2070, RR42_m2234, RR42_s0906, RR42_s2322, RR42_s2328, RR42_s3249, RR42_m0517, RR42_m0620.
- Acetoacetyl-CoA <=> (R)-3-Hydroxybutanoyl-CoA. (R)-3-Hydroxybutanoyl-CoA + NADP+ <=> Acetoacetyl-CoA + NADPH + H+ (R01977, EC 1.1.1.36). Catalysed by acetoacetyl-CoA reductase: RR42_m1541, RR42_s1086.
- Oxaloacetate + Acetyl-CoA <=> Citrate. Citrate + CoA <=> Acetyl-CoA + H2O + Oxaloacetate (R00351, EC 2.3.3.1, 2.3.3.5). Catalysed by citrate synthase: RR42_m1876, RR42_m2114, RR42_m2930, RR42_s2428, RR42_s3234; 2-methylcitrate synthase: RR42_m2272, RR42_m2939.
- Isocitrate <=> Oxalosuccinate. Isocitrate + NADP+ <=> Oxalosuccinate + NADPH + H+ (R01899, EC 1.1.1.42). Catalysed by isocitrate dehydrogenase: RR42_m3486, RR42_s1673.
- Oxalosuccinate <=> 2-Oxoglutarate. Oxalosuccinate <=> 2-Oxoglutarate + CO2 (R00268, EC 1.1.1.42). Catalysed by isocitrate dehydrogenase: RR42_m3486, RR42_s1673.
- 2-Oxoglutarate <=> L-Glutamate. L-Glutamate + NADP+ + H2O <=> 2-Oxoglutarate + Ammonia + NADPH + H+ (R00248, EC 1.4.1.13, 1.4.1.3, 1.4.1.4). Catalysed by glutamate dehydrogenase (NAD(P)+): RR42_m0529; glutamate dehydrogenase (NADP+): RR42_s2690; glutamate synthase (NADPH) large chain: RR42_m3856; glutamate synthase (NADPH) small chain: RR42_m3855.
- 5-Aminopentanoate <=> 5-Oxopentanoate. 5-Aminopentanoate + 2-Oxoglutarate <=> 5-Oxopentanoate + L-Glutamate (R02274, EC 2.6.1.48). Catalysed by 4-aminobutyrate aminotransferase / (S)-3-amino-2-methylpropionate transaminase / 5-aminovalerate transaminase: RR42_s0112.
- 5-Oxopentanoate <=> Glutarate. 5-Oxopentanoate + NAD+ + H2O <=> Glutarate + NADH + H+ (R02401, EC 1.2.1.20). Catalysed by succinate-semialdehyde dehydrogenase / glutarate-semialdehyde dehydrogenase: RR42_s0113, RR42_s0195, RR42_s0671, RR42_s0769, RR42_s1101, RR42_s1208, RR42_s1864, RR42_s1889, RR42_s2966.
- Glutarate <=> Glutaryl-CoA. Glutarate + Succinyl-CoA <=> Glutaryl-CoA + Succinate (R13035, EC 2.8.3.-). Catalysed by glutaryl-CoA transferase: RR42_m3084.
- Glutaryl-CoA <=> Crotonoyl-CoA. Glutaryl-CoA + Electron-transferring flavoprotein <=> Crotonoyl-CoA + Reduced electron-transferring flavoprotein + CO2 (R02488, EC 1.3.8.6). Catalysed by glutaryl-CoA dehydrogenase: RR42_m3134.
- L-Lysine <=> D-Lysine (R00460, EC 5.1.1.10). Catalysed by amino-acid racemase: RR42_m2222.
- Delta1-Piperideine-2-carboxylate <=> L-Pipecolate. L-Pipecolate + NADP+ <=> Delta1-Piperideine-2-carboxylate + NADPH + H+ (R02203, EC 1.5.1.1). Catalysed by 1-piperideine-2-carboxylate/1-pyrroline-2-carboxylate reductase [NAD(P)H]: RR42_m4138.
- L-2-Aminoadipate 6-semialdehyde <=> L-2-Aminoadipate (R13037). Catalysed by L-aminoadipate-semialdehyde dehydrogenase: RR42_m3764.
- p-Tolualdehyde <=> Toluate. p-Tolualdehyde + NADP+ + H2O <=> Toluate + NADPH + H+ (R05289, EC 1.2.1.28). Catalysed by benzaldehyde dehydrogenase (NAD): RR42_s2547.
- 2-Methylbenzaldehyde <=> o-Toluate. 2-Methylbenzaldehyde + NADP+ + H2O <=> o-Toluate + NADPH + H+ (R05663, EC 1.2.1.28). Catalysed by benzaldehyde dehydrogenase (NAD): RR42_s2547.
- 3-Methylbenzaldehyde <=> m-Methylbenzoate. 3-Methylbenzaldehyde + NADP+ + H2O <=> m-Methylbenzoate + NADPH + H+ (R05664, EC 1.2.1.28). Catalysed by benzaldehyde dehydrogenase (NAD): RR42_s2547.
- Acetate <=> Acetyl-CoA. ATP + Acetate + CoA <=> AMP + Diphosphate + Acetyl-CoA (R00235, EC 6.2.1.1). Catalysed by acetyl-CoA synthetase: RR42_m1282, RR42_m2146, RR42_m2818, RR42_s0395, RR42_s0838.
- 10-Formyltetrahydrofolate <=> 5,10-Methenyltetrahydrofolate. 5,10-Methenyltetrahydrofolate + H2O <=> 10-Formyltetrahydrofolate + H+ (R01655, EC 3.5.4.9). Catalysed by methylenetetrahydrofolate dehydrogenase (NADP+) / methenyltetrahydrofolate cyclohydrolase: RR42_m1485.
- 5,10-Methenyltetrahydrofolate <=> 5,10-Methylenetetrahydrofolate. 5,10-Methylenetetrahydrofolate + NADP+ <=> 5,10-Methenyltetrahydrofolate + NADPH (R01220, EC 1.5.1.5). Catalysed by methylenetetrahydrofolate dehydrogenase (NADP+) / methenyltetrahydrofolate cyclohydrolase: RR42_m1485.
- 5,10-Methylenetetrahydrofolate <=> 5-Methyltetrahydrofolate. 5-Methyltetrahydrofolate + NAD+ <=> 5,10-Methylenetetrahydrofolate + NADH + H+ (R07168, EC 1.5.1.54). Catalysed by methylenetetrahydrofolate reductase (NADH): RR42_m0279.
- Naphthalene <=> cis-1,2-Dihydronaphthalene-1,2-diol. Naphthalene + Oxygen + NADH + H+ <=> cis-1,2-Dihydronaphthalene-1,2-diol + NAD+ (R02968, EC 1.14.12.12). Catalysed by naphthalene 1,2-dioxygenase ferredoxin component: RR42_s2753; naphthalene 1,2-dioxygenase ferredoxin reductase component: RR42_s2750.
- (2R)-3-Sulfolactate <=> 3-Sulfopyruvate. (2R)-3-Sulfolactate + NAD+ <=> 3-Sulfopyruvate + NADH + H+ (R07136, EC 1.1.1.37). Catalysed by malate dehydrogenase: RR42_m2937.
- L-Aspartate <=> 4-Phospho-L-aspartate. ATP + L-Aspartate <=> ADP + 4-Phospho-L-aspartate (R00480, EC 2.7.2.4). Catalysed by aspartate kinase: RR42_m1315.
- 4-Phospho-L-aspartate <=> L-Aspartate 4-semialdehyde. L-Aspartate 4-semialdehyde + Orthophosphate + NADP+ <=> 4-Phospho-L-aspartate + NADPH + H+ (R02291, EC 1.2.1.11). Catalysed by aspartate-semialdehyde dehydrogenase: RR42_m2919.
- 2-Dehydro-3-deoxy-D-gluconate <=> 2-Dehydro-3-deoxy-6-phospho-D-gluconate. ATP + 2-Dehydro-3-deoxy-D-gluconate <=> ADP + 2-Dehydro-3-deoxy-6-phospho-D-gluconate (R01541, EC 2.7.1.45). Catalysed by 2-dehydro-3-deoxygluconokinase: RR42_s1685.
- 3-Oxopropanoate <=> Acetyl-CoA. 3-Oxopropanoate + CoA + NAD+ <=> Acetyl-CoA + CO2 + NADH + H+ (R00705, EC 1.2.1.18, 1.2.1.27). Catalysed by malonate-semialdehyde dehydrogenase (acetylating) / methylmalonate-semialdehyde dehydrogenase: RR42_m0319, RR42_s0663, RR42_s0928, RR42_s0993, RR42_s1622, RR42_s2814.
- 3-Oxopropanoate <=> Acetyl-CoA. 3-Oxopropanoate + CoA + NADP+ <=> Acetyl-CoA + CO2 + NADPH + H+ (R00706, EC 1.2.1.18). Catalysed by malonate-semialdehyde dehydrogenase (acetylating) / methylmalonate-semialdehyde dehydrogenase: RR42_m0319, RR42_s0663, RR42_s0928, RR42_s0993, RR42_s1622, RR42_s2814.
- (S)-Malate <=> Pyruvate + CO2. (S)-Malate + NADP+ <=> Pyruvate + CO2 + NADPH + H+ (R00216, EC 1.1.1.40). Catalysed by malate dehydrogenase (oxaloacetate-decarboxylating)(NADP+): RR42_m1076, RR42_m3584, RR42_s1091.
- Benzaldehyde <=> Benzoate. Benzaldehyde + NAD+ + H2O <=> Benzoate + NADH + H+ (R01419, EC 1.2.1.28). Catalysed by benzaldehyde dehydrogenase (NAD): RR42_s2547.
- Phthalate <=> cis-4,5-Dihydroxycyclohexa-1(6),2-diene-1,2-dicarboxylate. Phthalate + Oxygen + NADH + H+ <=> cis-4,5-Dihydroxycyclohexa-1(6),2-diene-1,2-dicarboxylate + NAD+ (R03630, EC 1.14.12.7). Catalysed by phthalate 4,5-dioxygenase: RR42_s1578.
- Nitrite <=> Ammonia. Ammonia + 3 NADP+ + 2 H2O <=> Nitrite + 3 NADPH + 3 H+ (R00789, EC 1.7.1.4). Catalysed by nitrite reductase [NAD(P)H] large subunit: RR42_s2301.
- Thiosulfate <=> Tetrathionate. 2 Thiosulfate + 2 Ferricytochrome c <=> Tetrathionate + 2 Ferrocytochrome c (R00029, EC 1.8.2.2). Catalysed by thiosulfate dehydrogenase: RR42_s3079.
- Thiosulfate <=> Sulfate. Thiosulfate + 5 H2O + 8 Ferricytochrome c <=> 2 Sulfate + 8 Ferrocytochrome c + 10 H+ (R10151). Catalysed by L-cysteine S-thiosulfotransferase: RR42_m3998; L-cysteine S-thiosulfotransferase: RR42_m3997; S-sulfosulfanyl-L-cysteine sulfohydrolase: RR42_m3995; sulfane dehydrogenase subunit SoxC: RR42_m4004, RR42_s2459; sulfur-oxidizing protein SoxY: RR42_m2321, RR42_m4001; sulfur-oxidizing protein SoxZ: RR42_m4000; S-disulfanyl-L-cysteine oxidoreductase SoxD: RR42_m4003, RR42_s2458.
- Anthranilate <=> Catechol. Anthranilate + Oxygen + NADH + H+ <=> Catechol + Ammonia + CO2 + NAD+ (R00823, EC 1.14.12.1). Catalysed by anthranilate 1,2-dioxygenase large subunit: RR42_s1160; anthranilate 1,2-dioxygenase small subunit: RR42_s1159.
- Anthranilate <=> Catechol. Anthranilate + Oxygen + NADPH + H+ <=> Catechol + Ammonia + CO2 + NADP+ (R00825, EC 1.14.12.1). Catalysed by anthranilate 1,2-dioxygenase large subunit: RR42_s1160; anthranilate 1,2-dioxygenase small subunit: RR42_s1159.
- Hydrogen sulfide <=> Sulfur. Hydrogen sulfide + 2 Ferricytochrome c <=> Sulfur + 2 Ferrocytochrome c + 2 H+ (R09499, EC 1.8.2.3). Catalysed by sulfide dehydrogenase [flavocytochrome c] flavoprotein chain: RR42_m4006; cytochrome subunit of sulfide dehydrogenase: RR42_m4007.
- Nitric oxide <=> Nitrous oxide. 2 Nitric oxide + 2 Ferrocytochrome c + 2 H+ <=> Nitrous oxide + 2 Ferricytochrome c + H2O (R00294, EC 1.7.2.5). Catalysed by nitric oxide reductase subunit B: RR42_m1777.
- Acetaldehyde <=> Acetate. Acetaldehyde + NAD+ + H2O <=> Acetate + NADH + H+ (R00710, EC 1.2.1.3). Catalysed by aldehyde dehydrogenase (NAD+): RR42_m0885, RR42_m2285, RR42_m2291, RR42_s0736, RR42_s0828, RR42_s0861, RR42_s1455, RR42_s1907.
- Acetate <=> Acetyl-CoA. ATP + Acetate + CoA <=> ADP + Acetyl-CoA + Orthophosphate (R00229, EC 6.2.1.13). Catalysed by acetate---CoA ligase (ADP-forming): RR42_m0270, RR42_s0547, RR42_s1512, RR42_s1582, RR42_s3244, RR42_s3408.
- Acetaldehyde <=> Acetate. Acetaldehyde + NADP+ + H2O <=> Acetate + NADPH + H+ (R00711, EC 1.2.1.-). Catalysed by aldehyde dehydrogenase: RR42_s2821.
- Glycolate <=> Glyoxylate. Glycolate + NADP+ <=> Glyoxylate + NADPH + H+ (R00465, EC 1.1.1.79). Catalysed by glyoxylate/hydroxypyruvate/2-ketogluconate reductase: RR42_m2881; glyoxylate/hydroxypyruvate reductase: RR42_m0191, RR42_s1373.
- Glycolate <=> Glyoxylate. Glycolate + Oxygen <=> Glyoxylate + Hydrogen peroxide (R00475, EC 1.1.3.15). Catalysed by glycolate dehydrogenase FAD-linked subunit: RR42_m3521, RR42_s1894; glycolate dehydrogenase FAD-binding subunit: RR42_m3523; glycolate dehydrogenase iron-sulfur subunit: RR42_m3524, RR42_s1892.
- Glycolate <=> Glyoxylate. Glycolate + Acceptor <=> Glyoxylate + Reduced acceptor (R00476, EC 1.1.99.14). Catalysed by glycolate dehydrogenase FAD-linked subunit: RR42_m3521, RR42_s1894; glycolate dehydrogenase FAD-binding subunit: RR42_m3523; glycolate dehydrogenase iron-sulfur subunit: RR42_m3524, RR42_s1892.
- Succinate + 2-Hydroxy-2,4-pentadienoate <=> 2-Hydroxy-6-oxonona-2,4-diene-1,9-dioate. 2-Hydroxy-2,4-pentadienoate + Succinate <=> 2-Hydroxy-6-oxonona-2,4-diene-1,9-dioate + H2O (R02603, EC 3.7.1.14). Catalysed by 2-hydroxy-6-oxonona-2,4-dienedioate hydrolase: RR42_s1474.
- Succinate <=> Succinyl-CoA. Succinyl-CoA + Acetate <=> Acetyl-CoA + Succinate (R10343, EC 2.8.3.18). Catalysed by succinyl-CoA:acetate CoA-transferase: RR42_m1470.
- Fumarate + Acetoacetate <=> 4-Fumarylacetoacetate. Acetoacetate + Fumarate <=> 4-Fumarylacetoacetate + H2O (R01364, EC 3.7.1.2). Catalysed by fumarylacetoacetase: RR42_m1997, RR42_s2188; fumarylacetoacetate (FAA) hydrolase: RR42_m0145, RR42_m3383.
- (S)-Malate <=> Glyoxylate. (S)-Malate + CoA <=> Acetyl-CoA + H2O + Glyoxylate (R00472, EC 2.3.3.9). Catalysed by malate synthase: RR42_m2464.
- Pyruvate <=> Phosphoenolpyruvate. ATP + Pyruvate <=> ADP + Phosphoenolpyruvate (R00200, EC 2.7.1.40). Catalysed by pyruvate kinase: RR42_m0658, RR42_m4039, RR42_s2711.
- Phosphoenolpyruvate <=> 3-Phosphonopyruvate (R00661, EC 5.4.2.9). Catalysed by phosphoenolpyruvate phosphomutase: RR42_s0339.
- 3-Phosphonopyruvate <=> Phosphonoacetaldehyde. 3-Phosphonopyruvate <=> Phosphonoacetaldehyde + CO2 (R04053, EC 4.1.1.82). Catalysed by phosphonopyruvate decarboxylase: RR42_s0340.
- Pyruvate <=> Acetyl-CoA. Pyruvate + CoA + NAD+ <=> Acetyl-CoA + CO2 + NADH + H+ (R00209, EC 1.2.1.104). Catalysed by pyruvate dehydrogenase E1 component subunit alpha: RR42_m2147; pyruvate dehydrogenase E1 component subunit beta: RR42_m2148; pyruvate dehydrogenase E1 component: RR42_m1489, RR42_s0741, RR42_s1094, RR42_s2550, RR42_s2812; dihydrolipoyl dehydrogenase: RR42_m1492, RR42_m2619, RR42_s0197, RR42_s1092, RR42_s2849; pyruvate dehydrogenase E2 component (dihydrolipoyllysine-residue acetyltransferase): RR42_m1490, RR42_m2149, RR42_s0190, RR42_s0198, RR42_s1093.
- Pyruvate + Succinate semialdehyde <=> 2,4-Dihydroxyhept-2-enedioate. Succinate semialdehyde + Pyruvate <=> 2,4-Dihydroxyhept-2-enedioate (R01647, EC 4.1.2.52). Catalysed by 4-hydroxy-2-oxoheptanedioate aldolase: RR42_s0504, RR42_s1207, RR42_s1344, RR42_s1471.
- Succinate semialdehyde <=> Succinate. Succinate semialdehyde + NAD+ + H2O <=> Succinate + NADH + H+ (R00713, EC 1.2.1.16). Catalysed by succinate-semialdehyde dehydrogenase / glutarate-semialdehyde dehydrogenase: RR42_s0113, RR42_s0195, RR42_s0671, RR42_s0769, RR42_s1101, RR42_s1208, RR42_s1864, RR42_s1889, RR42_s2966.
- Succinate semialdehyde <=> Succinate. Succinate semialdehyde + NADP+ + H2O <=> Succinate + NADPH + H+ (R00714, EC 1.2.1.16, 1.2.1.79). Catalysed by succinate-semialdehyde dehydrogenase / glutarate-semialdehyde dehydrogenase: RR42_s0113, RR42_s0195, RR42_s0671, RR42_s0769, RR42_s1101, RR42_s1208, RR42_s1864, RR42_s1889, RR42_s2966.
- (S)-3-Hydroxybutanoyl-CoA <=> Acetoacetyl-CoA. (S)-3-Hydroxybutanoyl-CoA + NADP+ <=> Acetoacetyl-CoA + NADPH + H+ (R01976, EC 1.1.1.157). Catalysed by 3-hydroxybutyryl-CoA dehydrogenase: RR42_m0326, RR42_m1191, RR42_s0722, RR42_s2141, RR42_s2678.
- 4-Methylcatechol <=> 3-Methyl-cis,cis-hexadienedioate. 4-Methylcatechol + Oxygen <=> 3-Methyl-cis,cis-hexadienedioate (R05299, EC 1.13.11.1). Catalysed by catechol 1,2-dioxygenase: RR42_s0558, RR42_s2914.
- 3-Methyl-cis,cis-hexadienedioate <=> 3-Methylmuconolactone (R09229, EC 5.5.1.1). Catalysed by muconate cycloisomerase: RR42_s0211.
- Oxaloacetate <=> Phosphoenolpyruvate. GTP + Oxaloacetate <=> GDP + Phosphoenolpyruvate + CO2 (R00431, EC 4.1.1.32). Catalysed by phosphoenolpyruvate carboxykinase (GTP): RR42_m4184.
- Oxaloacetate <=> Phosphoenolpyruvate. ITP + Oxaloacetate <=> IDP + Phosphoenolpyruvate + CO2 (R00726, EC 4.1.1.32). Catalysed by phosphoenolpyruvate carboxykinase (GTP): RR42_m4184.
- Adipyl-CoA <=> 5-Carboxy-2-pentenoyl-CoA. Adipyl-CoA + FAD <=> 5-Carboxy-2-pentenoyl-CoA + FADH2 (R06943, EC 1.3.99.-). Catalysed by acyl-CoA dehydrogenase: RR42_s0124, RR42_s0854.
- L-Glutamate <=> L-Glutamine. 2 L-Glutamate + NADP+ <=> L-Glutamine + 2-Oxoglutarate + NADPH + H+ (R00114, EC 1.4.1.13). Catalysed by glutamate synthase (NADPH) large chain: RR42_m3856; glutamate synthase (NADPH) small chain: RR42_m3855.
- L-Glutamate <=> 2-Oxoglutarate. L-Glutamate + NAD+ + H2O <=> 2-Oxoglutarate + Ammonia + NADH + H+ (R00243, EC 1.4.1.2, 1.4.1.3). Catalysed by glutamate dehydrogenase (NAD(P)+): RR42_m0529; glutamate dehydrogenase: RR42_m1469.
- 2-Oxoglutarate <=> Succinyl-CoA. 2-Oxoglutarate + CoA + NAD+ <=> Succinyl-CoA + CO2 + NADH + H+ (R08549, EC 1.2.1.105). Catalysed by 2-oxoglutarate dehydrogenase E1 component: RR42_m2621; dihydrolipoyl dehydrogenase: RR42_m1492, RR42_m2619, RR42_s0197, RR42_s1092, RR42_s2849; 2-oxoglutarate dehydrogenase E2 component (dihydrolipoamide succinyltransferase): RR42_m2620.
- L-Glutamate <=> 4-Aminobutanoate. L-Glutamate <=> 4-Aminobutanoate + CO2 (R00261, EC 4.1.1.15). Catalysed by glutamate decarboxylase: RR42_m2166.
- 4-Aminobutanoate <=> Succinate semialdehyde. 4-Aminobutanoate + 2-Oxoglutarate <=> Succinate semialdehyde + L-Glutamate (R01648, EC 2.6.1.19). Catalysed by 4-aminobutyrate aminotransferase: RR42_s0112, RR42_s1102, RR42_s1120.
- 4-Aminobutanoate <=> Succinate semialdehyde. 4-Aminobutanoate + Pyruvate <=> Succinate semialdehyde + L-Alanine (R10178, EC 2.6.1.96). Catalysed by 4-aminobutyrate---pyruvate transaminase: RR42_s1372.
- L-Glutamate <=> L-Glutamyl-tRNA(Glu). tRNA(Glu) + L-Glutamate + ATP <=> L-Glutamyl-tRNA(Glu) + Diphosphate + AMP (R05578, EC 6.1.1.17). Catalysed by glutamyl-tRNA synthetase: RR42_m2709.
- L-Glutamyl-tRNA(Glu) <=> (S)-4-Amino-5-oxopentanoate. L-Glutamyl-tRNA(Glu) + NADPH + H+ <=> (S)-4-Amino-5-oxopentanoate + tRNA(Glu) + NADP+ (R04109, EC 1.2.1.70). Catalysed by glutamyl-tRNA reductase: RR42_m3757.
- (S)-4-Amino-5-oxopentanoate <=> 5-Aminolevulinate. 5-Aminolevulinate <=> (S)-4-Amino-5-oxopentanoate (R02272, EC 5.4.3.8). Catalysed by glutamate-1-semialdehyde 2,1-aminomutase: RR42_m0876, RR42_m3217.
- 5-Aminolevulinate <=> Porphobilinogen. 2 5-Aminolevulinate <=> Porphobilinogen + 2 H2O (R00036, EC 4.2.1.24). Catalysed by porphobilinogen synthase: RR42_m3879.
- Porphobilinogen <=> Hydroxymethylbilane. 4 Porphobilinogen + H2O <=> Hydroxymethylbilane + 4 Ammonia (R00084, EC 2.5.1.61). Catalysed by hydroxymethylbilane synthase: RR42_m3239.
- Hydroxymethylbilane <=> Uroporphyrinogen III. Hydroxymethylbilane <=> Uroporphyrinogen III + H2O (R03165, EC 4.2.1.75). Catalysed by uroporphyrinogen III methyltransferase / synthase: RR42_m3238.
- Uroporphyrinogen III <=> Precorrin 2. 2 S-Adenosyl-L-methionine + Uroporphyrinogen III <=> 2 S-Adenosyl-L-homocysteine + Precorrin 2 (R03194, EC 2.1.1.107). Catalysed by uroporphyrin-III C-methyltransferase: RR42_m3310; uroporphyrinogen III methyltransferase / synthase: RR42_m3238.
- Isocitrate <=> Glyoxylate. Isocitrate <=> Succinate + Glyoxylate (R00479, EC 4.1.3.1). Catalysed by isocitrate/methylisocitrate lyase: RR42_m2469, RR42_s1037.
- Isocitrate <=> 2-Oxoglutarate. Isocitrate + NAD+ <=> 2-Oxoglutarate + CO2 + NADH + H+ (R00709, EC 1.1.1.41). Catalysed by isocitrate dehydrogenase (NAD+): RR42_s0446, RR42_s1828.
- 3-Phospho-D-glycerate <=> 3-Phosphonooxypyruvate. 3-Phospho-D-glycerate + NAD+ <=> 3-Phosphonooxypyruvate + NADH + H+ (R01513, EC 1.1.1.95). Catalysed by D-3-phosphoglycerate dehydrogenase / 2-oxoglutarate reductase: RR42_m2139, RR42_m4187, RR42_s1184, RR42_s1286, RR42_s2899.
- Glycerone phosphate <=> Methylglyoxal. Glycerone phosphate <=> Methylglyoxal + Orthophosphate (R01016, EC 4.2.3.3). Catalysed by methylglyoxal synthase: RR42_m0988.
- D-Ribose 5-phosphate <=> 5-Phospho-alpha-D-ribose 1-diphosphate. ATP + D-Ribose 5-phosphate <=> AMP + 5-Phospho-alpha-D-ribose 1-diphosphate (R01049, EC 2.7.6.1). Catalysed by ribose-phosphate pyrophosphokinase: RR42_m0411, RR42_m2361.
- D-Lysine <=> 6-Amino-2-oxohexanoate. D-Lysine + 2-Oxo acid <=> 6-Amino-2-oxohexanoate + D-Amino acid (R02851, EC 2.6.1.21). Catalysed by D-alanine transaminase: RR42_s0445.
- Delta1-Piperideine-2-carboxylate <=> L-Pipecolate. L-Pipecolate + NAD+ <=> Delta1-Piperideine-2-carboxylate + NADH + H+ (R02201, EC 1.5.1.1). Catalysed by 1-piperideine-2-carboxylate/1-pyrroline-2-carboxylate reductase [NAD(P)H]: RR42_m4138.
- L-Serine <=> O-Acetyl-L-serine. L-Serine + Acetyl-CoA <=> O-Acetyl-L-serine + CoA (R00586, EC 2.3.1.30). Catalysed by serine O-acetyltransferase: RR42_m1306, RR42_s0574.
- Hydrogen sulfide + O-Acetyl-L-serine <=> Acetate + L-Cysteine. O-Acetyl-L-serine + Hydrogen sulfide <=> L-Cysteine + Acetate (R00897, EC 2.5.1.47). Catalysed by cysteine synthase: RR42_m2268, RR42_m2950, RR42_s0237.
- L-Serine <=> 5,10-Methylenetetrahydromethanopterin. L-Serine + 5,6,7,8-Tetrahydromethanopterin <=> 5,10-Methylenetetrahydromethanopterin + Glycine + H2O (R09099, EC 2.1.2.1). Catalysed by glycine hydroxymethyltransferase: RR42_m3153.
- 2-Phospho-D-glycerate <=> 3-Phospho-D-glycerate (R01518, EC 5.4.2.11). Catalysed by 2,3-bisphosphoglycerate-dependent phosphoglycerate mutase: RR42_m0372; 2,3-bisphosphoglycerate-dependent phosphoglycerate mutase: RR42_m0552.
- 6-Phospho-D-gluconate <=> 6-Phospho-2-dehydro-D-gluconate. 6-Phospho-D-gluconate + NAD+ <=> 6-Phospho-2-dehydro-D-gluconate + NADH + H+ (R02032, EC 1.1.1.43). Catalysed by phosphogluconate 2-dehydrogenase: RR42_m1906.
- 6-Phospho-D-gluconate <=> 6-Phospho-2-dehydro-D-gluconate. 6-Phospho-D-gluconate + NADP+ <=> 6-Phospho-2-dehydro-D-gluconate + NADPH + H+ (R02034, EC 1.1.1.43). Catalysed by phosphogluconate 2-dehydrogenase: RR42_m1906.
- alpha-D-Glucose 6-phosphate <=> beta-D-Fructose 6-phosphate (R02740, EC 5.3.1.9). Catalysed by glucose-6-phosphate isomerase: RR42_m0696, RR42_m1820.
- Toluate <=> cis-1,2-Dihydroxy-4-methylcyclohexa-3,5-diene-1-carboxylate. Toluate + Oxygen + NADPH + H+ <=> cis-1,2-Dihydroxy-4-methylcyclohexa-3,5-diene-1-carboxylate + NADP+ (R05291, EC 1.14.12.-). Catalysed by benzoate/toluate 1,2-dioxygenase subunit alpha: RR42_s0557; benzoate/toluate 1,2-dioxygenase subunit beta: RR42_s0556; benzoate/toluate 1,2-dioxygenase reductase component: RR42_s0555.
- cis-1,2-Dihydroxy-4-methylcyclohexa-3,5-diene-1-carboxylate <=> 4-Methylcatechol. cis-1,2-Dihydroxy-4-methylcyclohexa-3,5-diene-1-carboxylate + NADP+ <=> 4-Methylcatechol + CO2 + NADPH + H+ (R05293, EC 1.3.1.67). Catalysed by dihydroxycyclohexadiene carboxylate dehydrogenase: RR42_s0554.
